Purine metabolism in Limosilactobacillus reuteri
Subsystem of Lreu_final_refined (Lactobacillus_reuteri_MM41A_GEM), a genome-scale metabolic model of Limosilactobacillus reuteri. It holds 4 reactions and 7 genes.
The model file names no subsystems; reactions are grouped by the subsystem or pathway that their identifiers have in BiGG, VMH, KEGG or MetaCyc, so a group may be only a fragment of its pathway.

1. Deoxyadenosine kinase (DADNK), EC 2.7.1.145, 2.7.1.74, 2.7.1.76
   ATP + Deoxyadenosine → ADP + DAMP + H+  (cytosol)
   Genes: (LLMG_RS06755_missing or MBLCLPDI_01655) or (MBLCLPDI_01655 or MBLCLPDI_01425)

2. Deoxyguanosine kinase (DGNSK), EC 2.7.1.113, 2.7.1.145, 2.7.1.74
   ATP + Deoxyguanosine → ADP + DGMP + H+  (cytosol)
   Genes: (MBLCLPDI_01655 or LLMG_RS06755_missing) or (MBLCLPDI_01655 or MBLCLPDI_01425)

3. purine nucleosidase (guanosine) (GNNUC), EC 3.2.2.1, 3.2.2.8
   Guanosine + H2O → Guanine + D-Ribose  (cytosol)
   Genes: MBLCLPDI_01814 or lp_2825_missing or MBLCLPDI_00108

4. nucleoside-diphophate kinase (ATP:IDP) (NDPK9), EC 2.7.4.6
   ATP + IDP ⇌ ADP + ITP  (cytosol)
   Genes: MBLCLPDI_00219